One subsystem of Path2Models BMID000000141449, a genome-scale metabolic model of Thioalkalivibrio sp. (strain HL-EbGR7): 11 reactions and 12 genes.
The model assigns no subsystems; reactions are grouped by the KEGG pathway of their KEGG reaction, so a group may be only a fragment of its pathway. Arrows are two-way because the pipeline did not curate directions.

- 2-iminoacetate <-> glycine in the intracellular. glycine oxidase (EC 1.4.3.19), encoded by Tgr7_3234.
- L-cysteine zwitterion + [Enzyme]-cysteine <-> L-alanine zwitterion + [Enzyme]-S-sulfanylcysteine in the intracellular. L-cysteine:[ThiI] sulfurtransferase (EC 2.8.1.7), encoded by Tgr7_1487 or Tgr7_2059.
- 2-Methyl-4-amino-5-hydroxymethylpyrimidine diphosphate + ADP <-> ATP + 4-amino-2-methyl-5-phosphonatomethylpyrimidine(2-) in the intracellular. ATP:4-amino-2-methyl-5-phosphomethylpyrimidine phosphotransferase (EC 2.7.4.7), encoded by Tgr7_2419 or MetaCyc_GH5B_2463_MONOMER.
- H(+) + ADP + 4-amino-2-methyl-5-phosphonatomethylpyrimidine(2-) <-> ATP + 4-amino-5-hydroxymethyl-2-methylpyrimidine in the intracellular. ATP:4-amino-5-hydroxymethyl-2-methylpyrimidine 5-phosphotransferase (EC 2.7.1.49), encoded by Tgr7_2419 or MetaCyc_GH5B_2463_MONOMER.
- 4-amino-5-hydroxymethyl-2-methylpyrimidine <-> 5-amino-1-(5-phosphonato-D-ribosyl)imidazol-3-ium in the intracellular. R03472, encoded by Tgr7_0487.
- H(+) + 2-Methyl-4-amino-5-hydroxymethylpyrimidine diphosphate + 4-methyl-5-(2-phosphonatooxyethyl)thiazole(2-) <-> diphosphate(3-) + thiamine(1+) monophosphate(2-) in the intracellular. 2-methyl-4-amino-5-hydroxymethylpyrimidine-diphosphate:4-methyl-5-(2-phosphoethyl)-thiazole 2-methyl-4-aminopyridine-5-methenyltransferase (EC 2.5.1.3), encoded by Tgr7_2420 or MetaCyc_GH5B_2464_MONOMER.
- ATP + thiamine(1+) monophosphate(2-) <-> ADP + Thiamine diphosphate in the intracellular. ATP:thiamin-phosphate phosphotransferase (EC 2.7.4.16), encoded by Tgr7_1564 or MetaCyc_GH5B_1589_MONOMER.
- H2O + Thiamine diphosphate <-> H(+) + thiamine(1+) monophosphate(2-) + phosphate in the intracellular. Thiamin diphosphate phosphohydrolase (EC 3.6.1.15), encoded by Tgr7_1564.
- H(+) + pyruvate + D-glyceraldehyde 3-phosphate <-> CO(2) + 1-deoxy-D-xylulose 5-phosphate(2-) in the intracellular. 1-Deoxy-D-xylulose-5-phosphate pyruvate-lyase (carboxylating) (EC 2.2.1.7), encoded by Tgr7_0832 or MetaCyc_GH5B_835_MONOMER.
- H(+) + ADP + 4-methyl-5-(2-phosphonatooxyethyl)thiazole(2-) <-> ATP + 5-(2-hydroxyethyl)-4-methylthiazole in the intracellular. ATP:4-methyl-5-(2-hydroxyethyl)-thiazole 2-phosphotransferase (EC 2.7.1.50), encoded by MetaCyc_GH5B_2464_MONOMER.
- 2-(2-carboxy-4-methylthiazol-5-yl)ethyl phosphate <-> (R,Z)- 2-(2-carboxy-4-methylthiazol-5(2H)-ylidene)ethyl phosphate in the intracellular. 2-(2-carboxy-4-methylthiazol-5-yl)ethyl phosphate isomerase (EC 5.3.99.10), no gene assigned.

Subsystem: Thiamine metabolism